Valine, leucine and isoleucine biosynthesis in Desulfovibrio fairfieldensis
Subsystem of 44742.4 (emmamglass/ProbioticsAndWomensHealth), a genome-scale metabolic model of Desulfovibrio fairfieldensis. It holds 17 reactions and 16 genes.
The model file names no subsystems; reactions are grouped by the subsystem or pathway that their identifiers have in BiGG, VMH, KEGG or MetaCyc, so a group may be only a fragment of its pathway.
Gene identifiers with a prefix, such as dfi:AXF13_01645, appear to be sequence matches in KEGG and can belong to other species.

- 2 Pyruvate + H+ => CO2 + (2S)-2-hydroxy-2-methyl-3-oxobutanoate in the cytosol. (S)-2-acetolactate pyruvate-lyase (carboxylating) (EC 2.2.1.6, 4.1.3.18), encoded by dfi:AXF13_01645 or dfi:AXF13_01640 or dfi:AXF13_12855 or rub:GBA63_11955 or dvm:DvMF_2624.
- NADPH + H+ + (2S)-2-hydroxy-2-methyl-3-oxobutanoate <=> (2R)-2,3-dihydroxy-3-methylbutanoate + NADP in the cytosol. (R)-2,3-Dihydroxy-3-methylbutanoate:NADP+ oxidoreductase (isomerizing) (EC 1.1.1.86), encoded by dfi:AXF13_01650.
- (2R)-2,3-dihydroxy-3-methylbutanoate => H2O + 3-Methyl-2-oxobutanoate in the cytosol. (R)-2,3-Dihydroxy-3-methylbutanoate hydro-lyase (EC 4.2.1.9), encoded by dfi:AXF13_14740.
- H2O + Acetyl-CoA + 3-Methyl-2-oxobutanoate => 2-Isopropylmalate + CoA + H+ in the cytosol. 2-Isopropylmalate Synthase (EC 2.3.3.13, 4.1.3.12), encoded by sku:Sulku_2675 or rim:ROI_02210 or rto:RTO_21930 or dfi:AXF13_00445 or cdy:F3K33_10860.
- 2-Isopropylmalate <=> H2O + 2-Isopropylmaleate in the cytosol. Isopropylmalate Isomerase (EC 4.2.1.33), encoded by dfi:AXF13_00455 or dfi:AXF13_00450.
- 3-Isopropylmalate <=> 2-Isopropylmaleate + H2O in the cytosol. Isopropylmalate Isomerase (EC 4.2.1.33), encoded by dfi:AXF13_00455 or dfi:AXF13_00450.
- Pyruvate + L-Valine <=> L-Alanine + 3-Methyl-2-oxobutanoate in the cytosol. Valine--Pyruvate Aminotransferase (EC 2.6.1.66), encoded by lhk:LHK_02491.
- (2S)-2-hydroxy-2-methyl-3-oxobutanoate <=> 2-Oxo-3-hydroxyisovalerate in the cytosol. (S)-2-Acetolactate methylmutase (EC 1.1.1.86, 5.4.99.3), encoded by dfi:AXF13_01650.
- NADP + 2,3-Dihydroxy-isovalerate <=> NADPH + H+ + 2-Oxo-3-hydroxyisovalerate in the cytosol. (R)-2,3-Dihydroxy-3-methylbutanoate:NADP+ oxidoreductase (EC 1.1.1.86), encoded by dfi:AXF13_01650.
- 3-Isopropylmalate + NAD <=> 2-isopropyl-3-oxosuccinate + NADH + H+ in the cytosol. (2R,3S)-3-isopropylmalate:NAD+ oxidoreductase (EC 1.1.1.85), encoded by dfi:AXF13_00460.
- 2,3-Dihydroxy-3-methylvalerate + NADP <=> NADPH + H+ + (R)-3-Hydroxy-3-methyl-2-oxopentanoate in the cytosol. (R)-2,3-Dihydroxy-3-methylpentanoate:NADP+ oxidoreductase (EC 1.1.1.86), encoded by dfi:AXF13_01650.
- 2-Aceto-2-hydroxybutanoate <=> (R)-3-Hydroxy-3-methyl-2-oxopentanoate in the cytosol. (S)-2-Aceto-2-hydroxybutanoate:NADP+ oxidoreductase (isomerizing) (EC 1.1.1.86, 5.4.99.3), encoded by dfi:AXF13_01650.
- D-Citramalate <=> H2O + Citraconate in the cytosol. (R)-2-Methylmalate Hydro-Lyase (EC 4.2.1.35), encoded by dfi:AXF13_00455 or dfi:AXF13_00450.
- Citraconate + H2O <=> D-erythro-3-Methylmalate in the cytosol. 2-methylmaleate hydratase, encoded by dfi:AXF13_00455 or dfi:AXF13_00450.
- D-erythro-3-Methylmalate + NAD => NADH + CO2 + 2-Oxobutyrate in the cytosol. (2R,3S)-3-methylmalate:NAD+ oxidoreductase (EC 1.1.1.85), encoded by dfi:AXF13_00460.
- Pyruvate + H+ + 2-Oxobutyrate <=> CO2 + 2-Aceto-2-hydroxybutanoate in the cytosol. Acetolactate Synthase (EC 2.2.1.6), encoded by dfi:AXF13_01645 or dfi:AXF13_01640 or dfi:AXF13_12855 or rub:GBA63_11955 or dvm:DvMF_2624.
- 2,3-Dihydroxy-3-methylvalerate => H2O + 3MOP in the cytosol. Dihydroxy-Acid Dehydratase (EC 4.2.1.9), encoded by dfi:AXF13_14740.

Genes: dfi:AXF13_01645, dfi:AXF13_01640, dfi:AXF13_12855, rub:GBA63_11955, dvm:DvMF_2624, dfi:AXF13_00460, dfi:AXF13_01650, sku:Sulku_2675, rim:ROI_02210, rto:RTO_21930, dfi:AXF13_00445, cdy:F3K33_10860, dfi:AXF13_00455, dfi:AXF13_00450, dfi:AXF13_14740, lhk:LHK_02491